Cardiolipin Biosynthesis CL(16:1(9Z)/22:5(7Z,10Z,13Z,16Z,19Z)/18:1(11Z)/22:5(4Z,7Z,10Z,13Z,16Z)) (SMP0069306, PW070319)

Organism: Mus musculus
Category: Metabolic

Reactions and transport:
1. NADH + Dihydroxyacetone phosphate + Hydrogen Ion => NAD + Glycerol 3-phosphate; enzyme: Glycerol-3-phosphate dehydrogenase [NAD(+)], cytoplasmic (Gpd1)
2. Palmitoleyl-CoA + Glycerol 3-phosphate => Coenzyme A + LPA(16:1(9Z)/0:0); enzyme: Glycerol-3-phosphate acyltransferase 1, mitochondrial (Gpam)
3. Clupanodonoyl-CoA + LPA(16:1(9Z)/0:0) => Coenzyme A + PA(16:1(9Z)/22:5(7Z,10Z,13Z,16Z,19Z)); enzyme: 1-acyl-sn-glycerol-3-phosphate acyltransferase epsilon (Agpat5)
4. Transport: PA(16:1(9Z)/22:5(7Z,10Z,13Z,16Z,19Z)) [Mitochondrial Outer Membrane] => PA(16:1(9Z)/22:5(7Z,10Z,13Z,16Z,19Z)) [Mitochondrial Inner Membrane]
5. PA(16:1(9Z)/22:5(7Z,10Z,13Z,16Z,19Z)) + Cytidine triphosphate => Pyrophosphate + CDP-DG(16:1(9Z)/22:5(7Z,10Z,13Z,16Z,19Z)); enzyme: Phosphatidate cytidylyltransferase 2 (Cds2); EC 2.7.7.41
6. Glycerol 3-phosphate + CDP-DG(16:1(9Z)/22:5(7Z,10Z,13Z,16Z,19Z)) => Cytidine monophosphate + PGP(16:1(9Z)/22:5(7Z,10Z,13Z,16Z,19Z)); enzyme: CDP-diacylglycerol--glycerol-3-phosphate 3-phosphatidyltransferase, mitochondrial (Pgs1); EC 2.7.8.5
7. PGP(16:1(9Z)/22:5(7Z,10Z,13Z,16Z,19Z)) + Water => PG(16:1(9Z)/22:5(7Z,10Z,13Z,16Z,19Z)) + Phosphate; enzyme: Phosphatidylglycerophosphatase and protein-tyrosine phosphatase 1 (Ptpmt1)
8. CDP-DG(18:1(11Z)/22:5(4Z,7Z,10Z,13Z,16Z)) + PG(16:1(9Z)/22:5(7Z,10Z,13Z,16Z,19Z)) => Cytidine monophosphate + CL(16:1(9Z)/22:5(7Z,10Z,13Z,16Z,19Z)/18:1(11Z)/22:5(4Z,7Z,10Z,13Z,16Z)); enzyme: Cardiolipin synthase (CMP-forming) (Crls1)

Linked pathways:
Glycolysis via Dihydroxyacetone phosphate

Proteins:
Glycerol-3-phosphate acyltransferase 1, mitochondrial (Gpam, Q61586); Phosphatidylglycerophosphatase and protein-tyrosine phosphatase 1 (Ptpmt1, Q66GT5); CDP-diacylglycerol--glycerol-3-phosphate 3-phosphatidyltransferase, mitochondrial (Pgs1, Q8BHF7); Phosphatidate cytidylyltransferase 2 (Cds2, Q99L43); 1-acyl-sn-glycerol-3-phosphate acyltransferase epsilon (Agpat5, Q9D1E8); Cardiolipin synthase (CMP-forming) (Crls1, Q80ZM8); Glycerol-3-phosphate dehydrogenase [NAD(+)], cytoplasmic (Gpd1, P13707)

Metabolites:
CDP-DG(16:1(9Z)/22:5(7Z,10Z,13Z,16Z,19Z)); CDP-DG(18:1(11Z)/22:5(4Z,7Z,10Z,13Z,16Z)); CL(16:1(9Z)/22:5(7Z,10Z,13Z,16Z,19Z)/18:1(11Z)/22:5(4Z,7Z,10Z,13Z,16Z)); Clupanodonoyl-CoA; Coenzyme A; Cytidine monophosphate; Cytidine triphosphate; Dihydroxyacetone phosphate; Glycerol 3-phosphate; Hydrogen Ion; LPA(16:1(9Z)/0:0); NAD; NADH; PA(16:1(9Z)/22:5(7Z,10Z,13Z,16Z,19Z)); PG(16:1(9Z)/22:5(7Z,10Z,13Z,16Z,19Z)); PGP(16:1(9Z)/22:5(7Z,10Z,13Z,16Z,19Z)); Palmitoleyl-CoA; Phosphate; Pyrophosphate; Water

Description:
Cardiolipin (CL) is an important component of the inner mitochondrial membrane where it constitutes about 20% of the total lipid composition. It is essential for the optimal function of numerous enzymes that are involved in mitochondrial energy metabolism (Wikipedia). Cardiolipin biosynthesis occurs mainly in the mitochondria, but there also exists an alternative synthesis route for CDP-diacylglycerol that takes place in the endoplasmic reticulum. This second route may supplement this pathway. All membrane-localized enzymes are coloured dark green in the image. First, dihydroxyacetone phosphate (or glycerone phosphate) from glycolysis is used by the cytosolic enzyme glycerol-3-phosphate dehydrogenase [NAD(+)] to synthesize sn-glycerol 3-phosphate. Second, the mitochondrial outer membrane enzyme glycerol-3-phosphate acyltransferase esterifies an acyl-group to the sn-1 position of sn-glycerol 3-phosphate to form 1-acyl-sn-glycerol 3-phosphate (lysophosphatidic acid or LPA). Third, the enzyme 1-acyl-sn-glycerol-3-phosphate acyltransferase converts LPA into phosphatidic acid (PA or 1,2-diacyl-sn-glycerol 3-phosphate) by esterifying an acyl-group to the sn-2 position of the glycerol backbone. PA is then transferred to the inner mitochondrial membrane to continue cardiolipin synthesis. Fourth, magnesium-dependent phosphatidate cytidylyltransferase catalyzes the conversion of PA into CDP-diacylglycerol. Fifth, CDP-diacylglycerol--glycerol-3-phosphate 3-phosphatidyltransferase synthesizes phosphatidylglycerophosphate (PGP). Sixth, phosphatidylglycerophosphatase and protein-tyrosine phosphatase dephosphorylates PGP to form phosphatidylglycerol (PG). Last, cardiolipin synthase catalyzes the synthesis of cardiolipin by transferring a phosphatidyl group from a second CDP-diacylglycerol to PG. It requires a divalent metal cation cofactor.